Cardiolipin Biosynthesis CL(22:5(4Z,7Z,10Z,13Z,16Z)/22:5(4Z,7Z,10Z,13Z,16Z)/22:6(4Z,7Z,10Z,13Z,16Z,19Z)/18:2(9Z,12Z)) (SMP0080188, PW081204)

Organism: Bos taurus
Category: Metabolic

Description:
Cardiolipin (CL) is an important component of the inner mitochondrial membrane where it constitutes about 20% of the total lipid composition. It is essential for the optimal function of numerous enzymes that are involved in mitochondrial energy metabolism. (Wikipedia) Cardiolipin biosynthesis occurs mainly in the mitochondria, but there also exists an alternative synthesis route for CDP-diacylglycerol that takes place in the endoplasmic reticulum. This second route may supplement this pathway. All membrane-localized enzymes are coloured dark green in the image. First, dihydroxyacetone phosphate (or glycerone phosphate) from glycolysis is used by the cytosolic enzyme glycerol-3-phosphate dehydrogenase [NAD(+)] to synthesize sn-glycerol 3-phosphate. Second, the mitochondrial outer membrane enzyme glycerol-3-phosphate acyltransferase esterifies an acyl-group to the sn-1 position of sn-glycerol 3-phosphate to form 1-acyl-sn-glycerol 3-phosphate (lysophosphatidic acid or LPA). Third, the enzyme 1-acyl-sn-glycerol-3-phosphate acyltransferase converts LPA into phosphatidic acid (PA or 1,2-diacyl-sn-glycerol 3-phosphate) by esterifying an acyl-group to the sn-2 position of the glycerol backbone. PA is then transferred to the inner mitochondrial membrane to continue cardiolipin synthesis. Fourth, magnesium-dependent phosphatidate cytidylyltransferase catalyzes the conversion of PA into CDP-diacylglycerol. Fifth, CDP-diacylglycerol--glycerol-3-phosphate 3-phosphatidyltransferase synthesizes phosphatidylglycerophosphate (PGP). Sixth, phosphatidylglycerophosphatase and protein-tyrosine phosphatase dephosphorylates PGP to form phosphatidylglycerol (PG). Last, cardiolipin synthase catalyzes the synthesis of cardiolipin by transferring a phosphatidyl group from a second CDP-diacylglycerol to PG. It requires a divalent metal cation cofactor.

Steps:
1. NADH + Dihydroxyacetone phosphate + Hydrogen Ion => NAD + Glycerol 3-phosphate; catalyst: Glycerol-3-phosphate dehydrogenase [NAD(+)], cytoplasmic (GPD1)
2. Osbondoyl-CoA + Glycerol 3-phosphate => Coenzyme A + LPA(22:5(4Z,7Z,10Z,13Z,16Z)/0:0); catalyst: Dihydroxyacetone phosphate acyltransferase (GNPAT)
3. Osbondoyl-CoA + LPA(22:5(4Z,7Z,10Z,13Z,16Z)/0:0) => Coenzyme A + PA(22:5(4Z,7Z,10Z,13Z,16Z)/22:5(4Z,7Z,10Z,13Z,16Z)); catalyst: 1-acyl-sn-glycerol-3-phosphate acyltransferase delta (AGPAT4)
4. Transport: PA(22:5(4Z,7Z,10Z,13Z,16Z)/22:5(4Z,7Z,10Z,13Z,16Z)) [Mitochondrial Outer Membrane] => PA(22:5(4Z,7Z,10Z,13Z,16Z)/22:5(4Z,7Z,10Z,13Z,16Z)) [Mitochondrial Inner Membrane]
5. Cytidine triphosphate + PA(22:5(4Z,7Z,10Z,13Z,16Z)/22:5(4Z,7Z,10Z,13Z,16Z)) => CDP-DG(22:5(4Z,7Z,10Z,13Z,16Z)/22:5(4Z,7Z,10Z,13Z,16Z)) + Pyrophosphate; catalyst: Phosphatidate cytidylyltransferase 2 (CDS2); EC 2.7.7.41
6. CDP-DG(22:5(4Z,7Z,10Z,13Z,16Z)/22:5(4Z,7Z,10Z,13Z,16Z)) + Glycerol 3-phosphate => Cytidine monophosphate + PGP(22:5(4Z,7Z,10Z,13Z,16Z)/22:5(4Z,7Z,10Z,13Z,16Z)); catalyst: CDP-diacylglycerol--glycerol-3-phosphate 3-phosphatidyltransferase, mitochondrial (PGS1); EC 2.7.8.5
7. Water + PGP(22:5(4Z,7Z,10Z,13Z,16Z)/22:5(4Z,7Z,10Z,13Z,16Z)) => Phosphate + PG(22:5(4Z,7Z,10Z,13Z,16Z)/22:5(4Z,7Z,10Z,13Z,16Z)); catalyst: Protein tyrosine phosphatase, mitochondrial 1 (PTPMT1)
8. CDP-DG(22:6(4Z,7Z,10Z,13Z,16Z,19Z)/18:2(9Z,12Z)) + PG(22:5(4Z,7Z,10Z,13Z,16Z)/22:5(4Z,7Z,10Z,13Z,16Z)) => Cytidine monophosphate + CL(22:5(4Z,7Z,10Z,13Z,16Z)/22:5(4Z,7Z,10Z,13Z,16Z)/22:6(4Z,7Z,10Z,13Z,16Z,19Z)/18:2(9Z,12Z)); catalyst: CRLS1 protein (CRLS1)

Linked pathways:
Glycolysis via Dihydroxyacetone phosphate

Proteins:
Glycerol-3-phosphate dehydrogenase [NAD(+)], cytoplasmic (GPD1, Q5EA88); Phosphatidate cytidylyltransferase 2 (CDS2, A0JNC1); Dihydroxyacetone phosphate acyltransferase (GNPAT, A4IF87); CDP-diacylglycerol--glycerol-3-phosphate 3-phosphatidyltransferase, mitochondrial (PGS1, Q2KJ28); CRLS1 protein (CRLS1, A5PJS7); Protein tyrosine phosphatase, mitochondrial 1 (PTPMT1, Q2NKZ7); 1-acyl-sn-glycerol-3-phosphate acyltransferase delta (AGPAT4, Q5E9R2)

Metabolites:
CDP-DG(22:5(4Z,7Z,10Z,13Z,16Z)/22:5(4Z,7Z,10Z,13Z,16Z)); CDP-DG(22:6(4Z,7Z,10Z,13Z,16Z,19Z)/18:2(9Z,12Z)); CL(22:5(4Z,7Z,10Z,13Z,16Z)/22:5(4Z,7Z,10Z,13Z,16Z)/22:6(4Z,7Z,10Z,13Z,16Z,19Z)/18:2(9Z,12Z)); Coenzyme A; Cytidine monophosphate; Cytidine triphosphate; Dihydroxyacetone phosphate; Glycerol 3-phosphate; Hydrogen Ion; LPA(22:5(4Z,7Z,10Z,13Z,16Z)/0:0); NAD; NADH; Osbondoyl-CoA; PA(22:5(4Z,7Z,10Z,13Z,16Z)/22:5(4Z,7Z,10Z,13Z,16Z)); PG(22:5(4Z,7Z,10Z,13Z,16Z)/22:5(4Z,7Z,10Z,13Z,16Z)); PGP(22:5(4Z,7Z,10Z,13Z,16Z)/22:5(4Z,7Z,10Z,13Z,16Z)); Phosphate; Pyrophosphate; Water